Glutathione metabolism in Bacillus subtilis XF-1
Subsystem of Path2Models BMID000000142121, a genome-scale metabolic model of Bacillus subtilis XF-1. It holds 12 reactions and 10 genes.
The model assigns no subsystems; reactions are grouped by the KEGG pathway of their KEGG reaction, so a group may be only a fragment of its pathway. Arrows are two-way because the pipeline did not curate directions.

1. 6-phospho-D-gluconate:NADP+ 2-oxidoreductase (decarboxylating) (MNXR2793_i), EC 1.1.1.-, 1.1.1.44
   CO(2) + D-ribulose 5-phosphate(2-) + NADPH ⇌ 6-phosphonatooxy-D-gluconate + NADP(+)  (intracellular)
   Genes: C663_2267 or C663_2457 or C663_3924

2. D-glucose-6-phosphate:NADP+ 1-oxidoreductase (MNXR2456_i), EC 1.1.1.49
   H(+) + 6-O-phosphono-D-glucono-1,5-lactone + NADPH ⇌ NADP(+) + beta-D-glucose 6-phosphate(2-)  (intracellular)
   Genes: C663_2266

3. Isocitrate:NADP+ oxidoreductase (decarboxylating) (MNXR31729_i), EC 1.1.1.42
   CO(2) + 2-oxoglutarate + NADPH ⇌ NADP(+) + isocitrate(3-)  (intracellular)
   Genes: C663_2758

4. S-adenosylmethioninamine:spermidine 3-aminopropyltransferase (MNXR4895_i), EC 2.5.1.16, 2.5.1.22
   H(+) + 5'-S-methyl-5'-thioadenosine + spermine(4+) ⇌ spermidine(3+) + S-adenosylmethioninaminium  (intracellular)
   Genes: C663_3655

5. S-adenosylmethioninamine:putrescine 3-aminopropyltransferase (MNXR4892_i), EC 2.5.1.16
   H(+) + spermidine(3+) + 5'-S-methyl-5'-thioadenosine ⇌ putrescine + S-adenosylmethioninaminium  (intracellular)
   Genes: C663_3655

6. S-adenosylmethioninamine:cadaverine 3-aminopropyltransferase (MNXR60752_i), EC 2.5.1.16
   H(+) + 5'-S-methyl-5'-thioadenosine + aminopropylcadaverine ⇌ S-adenosylmethioninaminium + cadaverine  (intracellular)
   Genes: C663_3655

7. (5-Glutamyl)-peptide:amino-acid 5-glutamyltransferase (MNXR48635_i), EC 2.3.2.2
   H2O + R-S-Glutathione ⇌ H(+) + R-S-Cysteinylglycine + L-glutamate  (intracellular)
   Genes: C663_1903 or C663_3505

8. R04951 (MNXR15854_i), EC 3.4.11.1, 3.4.11.2, 3.4.11.23, 3.4.13.-
   H2O + R-S-Cysteinylglycine ⇌ S-alkyl-L-cysteine + glycine  (intracellular)
   Genes: C663_3064

9. L-cysteinylglycine dipeptidase (MNXR718_i), EC 3.4.11.1, 3.4.11.2, 3.4.11.23, 3.4.13.-, 3.4.13.18, 3.4.13.3
   H2O + L-cysteinylglycine ⇌ glycine + L-cysteine zwitterion  (intracellular)
   Genes: C663_3064

10. glutathione gamma-glutamylaminopeptidase (MNXR31648_i), EC 2.3.2.2, 3.4.11.4, 3.4.19.13
   H2O + glutathione ⇌ L-cysteinylglycine + L-glutamate  (intracellular)
   Genes: C663_1903 or C663_3505

11. glutathione:L-amino-acid 5-glutamyltransferase (MNXR54737_i), EC 2.3.2.2
   H(+) + an L-amino acid + glutathione ⇌ 5-L-glutamyl amino acid + L-cysteinylglycine  (intracellular)
   Genes: C663_1903 or C663_3505

12. glutathione:hydrogen-peroxide oxidoreductase (MNXR2828_i), EC 1.11.1.9
   hydrogen peroxide + 2 glutathione ⇌ glutathione disulfide(2-) + 2 H2O  (intracellular)
   Genes: C663_2062